A KEGG organism pathway
Organism: Arsenophonus endosymbiont of Aleurodicus dispersus (Prokaryotes > Bacteria > Enterobacteria > Arsenophonus)
The steps and any description are KEGG's general ones. This genome's genes are matched to them by orthology.
Only part of this genome's gene assignments is listed here.

Reaction sequence 1
1. beta-D-Glucose 6-phosphate <=> D-Glucono-1,5-lactone 6-phosphate. beta-D-Glucose 6-phosphate + NADP+ <=> D-Glucono-1,5-lactone 6-phosphate + NADPH + H+ (R02736, EC 1.1.1.363, 1.1.1.49). Catalysed by glucose-6-phosphate 1-dehydrogenase: zwf (ARADI_0259). Alternatively: beta-D-Glucose 6-phosphate + NAD+ <=> D-Glucono-1,5-lactone 6-phosphate + NADH + H+ (R10907, EC 1.1.1.363). Catalysed by glucose-6-phosphate 1-dehydrogenase: zwf.
2. D-Glucono-1,5-lactone 6-phosphate <=> 6-Phospho-D-gluconate. D-Glucono-1,5-lactone 6-phosphate + H2O <=> 6-Phospho-D-gluconate (R02035, EC 3.1.1.31). Catalysed by 6-phosphogluconolactonase: pgl (ARADI_0560).
3. 6-Phospho-D-gluconate <=> D-Ribulose 5-phosphate. 6-Phospho-D-gluconate + NADP+ <=> D-Ribulose 5-phosphate + CO2 + NADPH + H+ (R01528, EC 1.1.1.44). Catalysed by 6-phosphogluconate dehydrogenase: gnd (ARADI_0122). Alternatively: 6-Phospho-D-gluconate + NAD+ <=> D-Ribulose 5-phosphate + CO2 + NADH + H+ (R10221, EC 1.1.1.343). Catalysed by 6-phosphogluconate dehydrogenase: gnd.

Reaction sequence 2
1. D-Fructose 6-phosphate + D-Glyceraldehyde 3-phosphate <=> D-Erythrose 4-phosphate + D-Xylulose 5-phosphate (R01067, EC 2.2.1.1). Catalysed by transketolase: tktA (ARADI_0173).
2. D-Erythrose 4-phosphate + D-Fructose 6-phosphate <=> Sedoheptulose 7-phosphate + D-Glyceraldehyde 3-phosphate. Sedoheptulose 7-phosphate + D-Glyceraldehyde 3-phosphate <=> D-Erythrose 4-phosphate + D-Fructose 6-phosphate (R08575, EC 2.2.1.2). Catalysed by transaldolase: talB (ARADI_0036).
3. Sedoheptulose 7-phosphate + D-Glyceraldehyde 3-phosphate <=> D-Ribose 5-phosphate + D-Xylulose 5-phosphate (R01641, EC 2.2.1.1). Catalysed by transketolase: tktA.
4. D-Xylulose 5-phosphate <=> D-Ribulose 5-phosphate. D-Ribulose 5-phosphate <=> D-Xylulose 5-phosphate (R01529, EC 5.1.3.1). Catalysed by ribulose-phosphate 3-epimerase: rpe (ARADI_0637).
5. D-Ribulose 5-phosphate <=> D-Ribose 5-phosphate. D-Ribose 5-phosphate <=> D-Ribulose 5-phosphate (R01056, EC 5.3.1.6). Catalysed by ribose 5-phosphate isomerase A: rpiA (ARADI_0384).

Reaction sequence 3
1. Acetyl-CoA <=> Acetyl phosphate. Acetyl-CoA + Orthophosphate <=> CoA + Acetyl phosphate (R00230, EC 2.3.1.8). Catalysed by phosphate acetyltransferase: pta (ARADI_0543).
2. Acetyl phosphate <=> Acetate. ATP + Acetate <=> ADP + Acetyl phosphate (R00315, EC 2.7.2.1). Catalysed by acetate kinase: ackA (ARADI_0542).

Reaction sequence 4 (genes listed for only part of it)
1. CO2 + D-Ribulose 1,5-bisphosphate <=> 3-Phospho-D-glycerate. Reaction R00024.
2. 3-Phospho-D-glycerate <=> 3-Phospho-D-glyceroyl phosphate. ATP + 3-Phospho-D-glycerate <=> ADP + 3-Phospho-D-glyceroyl phosphate (R01512, EC 2.7.2.3). Catalysed by phosphoglycerate kinase: pgk (ARADI_0175).
3. 3-Phospho-D-glyceroyl phosphate <=> D-Glyceraldehyde 3-phosphate. D-Glyceraldehyde 3-phosphate + Orthophosphate + NAD+ <=> 3-Phospho-D-glyceroyl phosphate + NADH + H+ (R01061, EC 1.2.1.12). Catalysed by glyceraldehyde 3-phosphate dehydrogenase (phosphorylating): gapA (ARADI_0557).
4. D-Glyceraldehyde 3-phosphate <=> Glycerone phosphate (R01015, EC 5.3.1.1). Catalysed by triosephosphate isomerase (TIM): tpiA (ARADI_0646).
5. D-Glyceraldehyde 3-phosphate + Glycerone phosphate <=> D-Fructose 1,6-bisphosphate. D-Fructose 1,6-bisphosphate <=> Glycerone phosphate + D-Glyceraldehyde 3-phosphate (R01068, EC 4.1.2.13). Catalysed by fructose-bisphosphate aldolase, class II: fbaA (ARADI_0176).
6. D-Fructose 1,6-bisphosphate <=> D-Fructose 6-phosphate. Reaction R00762.
7. D-Fructose 6-phosphate + D-Glyceraldehyde 3-phosphate <=> D-Erythrose 4-phosphate + D-Xylulose 5-phosphate. Reaction R01067 (tktA), as in step 1 of reaction sequence 2.
8. D-Erythrose 4-phosphate + Glycerone phosphate <=> Sedoheptulose 1,7-bisphosphate. Sedoheptulose 1,7-bisphosphate <=> Glycerone phosphate + D-Erythrose 4-phosphate (R01829, EC 4.1.2.13). Catalysed by fructose-bisphosphate aldolase, class II: fbaA.
9. From the product of step 7: D-Erythrose 4-phosphate + D-Fructose 6-phosphate <=> Sedoheptulose 7-phosphate + D-Glyceraldehyde 3-phosphate. Reaction R08575 (talB), as in step 2 of reaction sequence 2.
10. From the product of step 8: Sedoheptulose 1,7-bisphosphate <=> Sedoheptulose 7-phosphate. Reaction R01845.
11. Sedoheptulose 7-phosphate + D-Glyceraldehyde 3-phosphate <=> D-Ribose 5-phosphate + D-Xylulose 5-phosphate. Reaction R01641 (tktA), as in step 3 of reaction sequence 2.
12. D-Ribose 5-phosphate <=> D-Ribulose 5-phosphate. Reaction R01056 (rpiA), as in step 5 of reaction sequence 2.
13. From the product of step 11: D-Xylulose 5-phosphate <=> D-Ribulose 5-phosphate. Reaction R01529 (rpe), as in step 4 of reaction sequence 2.
14. D-Ribulose 5-phosphate <=> D-Ribulose 1,5-bisphosphate. Reaction R01523.

Further reactions
* Acetyl-CoA <=> Malonyl-CoA. ATP + Acetyl-CoA + HCO3- <=> ADP + Orthophosphate + Malonyl-CoA (R00742, EC 6.4.1.2). Catalysed by acetyl-CoA carboxylase, biotin carboxylase subunit: accC (ARADI_0696); acetyl-CoA carboxylase carboxyl transferase subunit alpha: accA (ARADI_0128); acetyl-CoA carboxylase carboxyl transferase subunit beta: accD (ARADI_0337); acetyl-CoA carboxylase biotin carboxyl carrier protein: accB (ARADI_0697).
* Glycine <=> L-Serine. 5,10-Methylenetetrahydrofolate + Glycine + H2O <=> Tetrahydrofolate + L-Serine (R00945, EC 2.1.2.1). Catalysed by glycine hydroxymethyltransferase: glyA (ARADI_0371).
* 2-Phospho-D-glycerate <=> Phosphoenolpyruvate. 2-Phospho-D-glycerate <=> Phosphoenolpyruvate + H2O (R00658, EC 4.2.1.11). Catalysed by enolase 1/2/3: eno (ARADI_0165).
* 10-Formyltetrahydrofolate <=> 5,10-Methenyltetrahydrofolate. 5,10-Methenyltetrahydrofolate + H2O <=> 10-Formyltetrahydrofolate + H+ (R01655, EC 3.5.4.9). Catalysed by methylenetetrahydrofolate dehydrogenase (NADP+) / methenyltetrahydrofolate cyclohydrolase: folD (ARADI_0304).
* 5,10-Methenyltetrahydrofolate <=> 5,10-Methylenetetrahydrofolate. 5,10-Methylenetetrahydrofolate + NADP+ <=> 5,10-Methenyltetrahydrofolate + NADPH (R01220, EC 1.5.1.5). Catalysed by methylenetetrahydrofolate dehydrogenase (NADP+) / methenyltetrahydrofolate cyclohydrolase: folD.
* D-Fructose 6-phosphate <=> D-Fructose 1,6-bisphosphate. ATP + D-Fructose 6-phosphate <=> ADP + D-Fructose 1,6-bisphosphate (R00756, EC 2.7.1.11). Catalysed by 6-phosphofructokinase 1: pfkA (ARADI_0045).
* Pyruvate <=> Phosphoenolpyruvate. ATP + Pyruvate <=> ADP + Phosphoenolpyruvate (R00200, EC 2.7.1.40). Catalysed by pyruvate kinase: pykA (ARADI_0256).
* Pyruvate <=> Acetyl-CoA. Pyruvate + CoA + NAD+ <=> Acetyl-CoA + CO2 + NADH + H+ (R00209, EC 1.2.1.104). Catalysed by pyruvate dehydrogenase E1 component: aceE (ARADI_0378); dihydrolipoyl dehydrogenase: lpdA (ARADI_0380); pyruvate dehydrogenase E2 component (dihydrolipoyllysine-residue acetyltransferase): aceF (ARADI_0379).
* 2-Oxoglutarate <=> Succinyl-CoA. 2-Oxoglutarate + CoA + NAD+ <=> Succinyl-CoA + CO2 + NADH + H+ (R08549, EC 1.2.1.105). Catalysed by dihydrolipoyl dehydrogenase: lpdA.
* L-Glutamate <=> L-Glutamyl-tRNA(Glu). tRNA(Glu) + L-Glutamate + ATP <=> L-Glutamyl-tRNA(Glu) + Diphosphate + AMP (R05578, EC 6.1.1.17). Catalysed by glutamyl-tRNA synthetase: gltX (ARADI_0524).
* D-Ribose 5-phosphate <=> 5-Phospho-alpha-D-ribose 1-diphosphate. ATP + D-Ribose 5-phosphate <=> AMP + 5-Phospho-alpha-D-ribose 1-diphosphate (R01049, EC 2.7.6.1). Catalysed by ribose-phosphate pyrophosphokinase: prs (ARADI_0232).
* L-Serine <=> 5,10-Methylenetetrahydromethanopterin. L-Serine + 5,6,7,8-Tetrahydromethanopterin <=> 5,10-Methylenetetrahydromethanopterin + Glycine + H2O (R09099, EC 2.1.2.1). Catalysed by glycine hydroxymethyltransferase: glyA.
* 2-Phospho-D-glycerate <=> 3-Phospho-D-glycerate (R01518, EC 5.4.2.11). Catalysed by 2,3-bisphosphoglycerate-dependent phosphoglycerate mutase: gpmA (ARADI_0644).
* D-Fructose 1-phosphate <=> Glycerone phosphate. D-Fructose 1-phosphate <=> Glycerone phosphate + D-Glyceraldehyde (R02568, EC 4.1.2.13). Catalysed by fructose-bisphosphate aldolase, class II: fbaA.
* Pyridoxamine <=> Pyridoxal. Pyridoxamine + H2O + Oxygen <=> Pyridoxal + Ammonia + Hydrogen peroxide (R01710, EC 1.4.3.5). Catalysed by pyridoxamine 5'-phosphate oxidase: pdxH (ARADI_0263).
* Pyridoxine <=> Pyridoxal. Pyridoxine + Oxygen <=> Pyridoxal + Hydrogen peroxide (R01711, EC 1.4.3.5). Catalysed by pyridoxamine 5'-phosphate oxidase: pdxH.
* O-Phospho-L-serine <=> 3-Phosphonooxypyruvate. O-Phospho-L-serine + 2-Oxoglutarate <=> 3-Phosphonooxypyruvate + L-Glutamate (R04173, EC 2.6.1.52). Catalysed by phosphoserine aminotransferase: serC (ARADI_0366).

The pathway described above: Microbial metabolism in diverse environments - Arsenophonus endosymbiont of Aleurodicus dispersus
KEGG pathway aen01120
Class: Pathway map

Modules complete in this genome
* Pentose phosphate pathway, oxidative phase, glucose-6P => ribulose-5P (M00006)
* Pentose phosphate pathway, non-oxidative phase, fructose-6P => ribose-5P (M00007)
* Phosphate acetyltransferase-acetate kinase pathway, acetyl-CoA => acetate (M00579)
